AGORA2 Bradyrhizobium yuanmingense CCBAU 05623: Exchange/demand reaction
Organism: Bradyrhizobium yuanmingense CCBAU 05623
132 reactions and 106 genes.

1. Demand for ATP, Cytosolic (DM_atp_c_)
   ATP + H2O => ADP + H+ + phosphate  (cytosol)

2. DNA replication (dreplication)
   => DNA replication  (cytosol)
   Genes: IC58_RS12375 and unknown gene and IC58_RS13380 and IC58_RS31680 and IC58_RS34100 and unknown gene and IC58_RS09350 and unknown gene and (IC58_RS14230 or IC58_RS14235) and IC58_RS15395 and IC58_RS31940 and IC58_RS13410 and IC58_RS16280 and IC58_RS15120 and (IC58_RS31695 or IC58_RS21990) and IC58_RS00325 and IC58_RS19420 and unknown gene and IC58_RS13385 and IC58_RS31935 and (IC58_RS36105 or IC58_RS09710) and unknown gene and IC58_RS31290

3. Protein biosynthesis (pbiosynthesis)
   => Protein biosynthesis  (cytosol)
   Genes: IC58_RS19300 and IC58_RS21705 and IC58_RS21605 and IC58_RS36430 and unknown gene and IC58_RS21600 and IC58_RS21650 and IC58_RS35450 and IC58_RS36425 and IC58_RS21635 and IC58_RS36415 and IC58_RS34090 and IC58_RS21625 and IC58_RS01520 and IC58_RS15425 and IC58_RS36410 and IC58_RS01525 and IC58_RS21565 and IC58_RS21675 and IC58_RS09560 and IC58_RS43110 and IC58_RS14760 and IC58_RS15970 and IC58_RS21700 and IC58_RS21585 and IC58_RS21590 and (IC58_RS20700 or IC58_RS09805) and IC58_RS00460 and IC58_RS19650 and IC58_RS21575 and IC58_RS21715 and IC58_RS20885 and IC58_RS08880 and IC58_RS21560 and IC58_RS19305 and IC58_RS21670 and IC58_RS21620 and IC58_RS15245 and unknown gene and IC58_RS19835 and IC58_RS21630 and IC58_RS32075 and IC58_RS12935 and IC58_RS14765 and IC58_RS21615 and IC58_RS21580 and IC58_RS21570 and IC58_RS16275 and IC58_RS21610 and IC58_RS21595 and IC58_RS02720 and IC58_RS21530 and IC58_RS22675 and IC58_RS21655 and IC58_RS15265 and unknown gene and IC58_RS01535 and IC58_RS01215 and IC58_RS21555 and IC58_RS19635 and IC58_RS31915 and IC58_RS14200 and IC58_RS09565 and IC58_RS30355 and IC58_RS21535 and IC58_RS21520 and IC58_RS22605 and IC58_RS17470 and IC58_RS17595 and IC58_RS13375 and IC58_RS31055 and (IC58_RS22395 or IC58_RS15255) and IC58_RS21640 and IC58_RS07525 and IC58_RS13530 and IC58_RS21645 and IC58_RS29130

4. RNA transcription (rtranscription)
   => RNA transcription  (cytosol)
   Genes: IC58_RS21690 and IC58_RS15150 and unknown gene and IC58_RS21525 and IC58_RS19645 and unknown gene and IC58_RS19805 and IC58_RS31295 and unknown gene and IC58_RS21695 and IC58_RS09210 and unknown gene and IC58_RS22610

Boundary reactions, cytosol, leaves the system: 4-Hydroxy-benzyl alcohol; 5-deoxyribose; Biotin.

Boundary reactions, extracellular space, both ways: meso-2,6-Diaminoheptanedioate; 2-Hydroxyphenylacetate; (3,4-dihydroxyphenyl)acetate; 3-Hydroxyphenylacetate; L-cysteate(1-); Acetate; N-acetyl-D-glucosamine; L-alanyl-L-aspartate; L-alanyl-L-glutamine; L-alanyl-L-glutamate; L-alanylglycine; L-alanyl-L-histidine; L-alanyl-L-leucine; L-alanyl-L-threonine; D-Arabinose; L-arabinose; Arbutin; L-arginine; L-asparagine; arsenite; arsenate; L-aspartate; Biotin; butanesulfonate; benzoate; Benzamide; calcium(2+); Cob(I)alamin; Cadmium; L-cysteinylglycine; Chloride; Carbon dioxide; Co2+; Cu2+; 2,3-dihydroxicinnamic acid; 3-(2,3-Dihydroxyphenyl)propanoate; Diacetyl; 2-deoxy-D-ribose; ethanesulfonate; Fe2+; Fe3+; Ferrichrome; Folate; Formate; D-Fructose; Fumarate; galactitol; D-Glucosamine; D-glucose; L-glutamine; L-glutamate; Glycyl-L-asparagine; Glycyl-L-aspartate; Glycerol 3-phosphate; Gly-Cys; Glycyl-L-glutamine; Glycyl-L-glutamate; Glycylleucine; Glycyl-L-methionine; Glycylphenylalanine; Glycylproline; Glycyl-L-tyrosine; proton; Water; hexanesulfonate; Hg2+; L-histidine; L-isoleucine; Isethionic acid; potassium; L-leucine; L-lysine; L-malate; Maltose; Maltohexaose; maltotriose; D-Mannose; D-Methionine; L-methionine; L-methionyl-L-alanine; L-methionine-R-sulfoxide; L-Methionine Sulfoxide; magnesium; Mn2+; D-Mannitol; 3-(n-Morpholino)Propanesulfonic Acid; Menaquinone 7; methanesulfonate; Sodium; Ammonium; nickel; Nitrite; Nitrate; O2; Ornithine; oxalate(2-); Lead; L-phenylalanine; Protoheme; hydrogenphosphate; (R)-Pantothenate; Diphosphate; Phenylpropanoate; Putrescine; Pyruvate; D-ribose; Riboflavin; Salicin; D-glucitol; L-serine; sulfate; Spermidine; Succinate; Sucrose; sulfoacetate; Taurine; Trehalose; thiosulfate(2-); L-tyrosine; uracil; L-valine; aldehydo-D-xylose; Zinc.

Boundary reactions, cytosol, both ways: Produced biomass; Peptidoglycan polymer (n-1 subunits).